A KEGG organism pathway
Organism: Francisella philomiragia O#319-067 (Prokaryotes > Bacteria > other Gammaproteobacteria > Francisella)
Genes are placed on KEGG's reference pathway by orthology. The organism may not use every step.

## Reactions
5-Oxopentanoate <=> Glutarate. 5-Oxopentanoate + NAD+ + H2O <=> Glutarate + NADH + H+ (R02401, EC 1.2.1.20). Catalysed by succinate-semialdehyde dehydrogenase / glutarate-semialdehyde dehydrogenase: KU46_648.
L-2-Aminoadipate 6-semialdehyde <=> L-2-Aminoadipate (R13037). Catalysed by L-aminoadipate-semialdehyde dehydrogenase: KU46_1664.
[Dihydrolipoyllysine-residue succinyltransferase] S-glutaryldihydrolipoyllysine => Glutaryl-CoA. Glutaryl-CoA + Enzyme N6-(dihydrolipoyl)lysine <=> CoA + [Dihydrolipoyllysine-residue succinyltransferase] S-glutaryldihydrolipoyllysine (R02571, EC 2.3.1.61). Catalysed by 2-oxoglutarate dehydrogenase E2 component (dihydrolipoamide succinyltransferase): sucB (KU46_352).
Enzyme N6-(dihydrolipoyl)lysine => Enzyme N6-(lipoyl)lysine. Enzyme N6-(dihydrolipoyl)lysine + NAD+ <=> Enzyme N6-(lipoyl)lysine + NADH + H+ (R07618, EC 1.8.1.4). Catalysed by dihydrolipoyl dehydrogenase: lpdA (KU46_126).
L-Lysine => Cadaverine. L-Lysine <=> Cadaverine + CO2 (R00462, EC 4.1.1.18). Catalysed by lysine decarboxylase: cadA (KU46_1035).

The pathway described above: Lysine degradation - Francisella philomiragia O#319-067
KEGG pathway fpx00310
Class: Metabolism > Amino acid metabolism
